Reactions with no subsystem in an organism or community that the file does not name (part 13 of 55)
Subsystem of kbase_com (YunliEricHsieh/IMIC), a genome-scale metabolic model of an organism or community that the file does not name. It holds 17801 reactions and 8710 genes.

reaction | equation | compartment | EC | gene rule | PMID
MNXR190281_c7 | MNXM3 + MNXM729302 + MNXM1101474 -> 2 MNXM1 + MNXM9 + MNXM40333 + MNXM1103718 | cytosol_7 | - | HLX49_RS03750 | -
MNXR136221_c7 | MNXM1103718 + MNXM6581 -> MNXM1 + MNXM11 + MNXM8380 | cytosol_7 | - | HLX49_RS06030 | -
MNXR97424_c7_r | MNXM1 + MNXM235 + MNXM10 -> MNXM8 + MNXM252 | cytosol_7 | - | HLX49_RS06440 | -
MNXR96697_c7 | MNXM8 + MNXM90 -> MNXM1 + MNXM10 + MNXM457 | cytosol_7 | - | HLX49_RS04760 | -
MNXR188253_c7_r | MNXM1 + MNXM10 + MNXM1104385 -> H2O + MNXM8 + MNXM1101868 | cytosol_7 | - | HLX49_RS14835 | -
MNXR103352_c7 | H2O + MNXM8 + MNXM1093051 -> 2 MNXM1 + MNXM741173 + MNXM10 | cytosol_7 | - | HLX49_RS15980 | -
MNXR102527_c7_r | MNXM1 + MNXM10 + MNXM541 -> MNXM8 + MNXM727604 | cytosol_7 | - | HLX49_RS07230 or HLX49_RS00065 | -
MNXR102547_c7_r | MNXM727604 -> MNXM275 | cytosol_7 | - | HLX49_RS07160 | -
MNXR102547_c7 | MNXM275 -> MNXM727604 | cytosol_7 | - | HLX49_RS03040 or HLX49_RS00775 | -
MNXR97932_c7 | MNXM275 -> H2O + MNXM73 | cytosol_7 | - | HLX49_RS05515 and HLX49_RS05510 | -
MNXR97364_c7 | MNXM73 + MNXM460 -> MNXM77 + MNXM23 | cytosol_7 | - | HLX49_RS03655 and HLX49_RS13660 | -
MNXR145548_c7_r | MNXM25 + MNXM23 -> MNXM1104204 | cytosol_7 | - | HLX49_RS16445 | -
MNXR145548_c7 | MNXM1104204 -> MNXM25 + MNXM23 | cytosol_7 | - | HLX49_RS08930 | -
MNXR95696_c7_r | MNXM23 + MNXM331 -> MNXM20 + MNXM1105731 | cytosol_7 | - | HLX49_RS11715 | -
MNXR152197_c7_r | MNXM1105731 + MNXM741018 -> H2O + MNXM738656 | cytosol_7 | - | HLX49_RS15895 | -
MNXR152197_c7 | H2O + MNXM738656 -> MNXM1105731 + MNXM741018 | cytosol_7 | - | HLX49_RS06965 and HLX49_RS06970 and HLX49_RS14375 and HLX49_RS14370 | -
MNXR95693_c7_r | MNXM1105731 -> MNXM1105732 | cytosol_7 | - | HLX49_RS10345 | -
MNXR152193_c7_r | MNXM1105731 + MNXM737825 -> H2O + MNXM88338 | cytosol_7 | - | HLX49_RS04505 | -
MNXR152193_c7 | H2O + MNXM88338 -> MNXM1105731 + MNXM737825 | cytosol_7 | - | HLX49_RS14615 | -
MNXR192556_c7 | MNXM20 + MNXM1108206 -> MNXM741173 + MNXM46 | cytosol_7 | - | (HLX49_RS10540 and HLX49_RS00945) or HLX49_RS10020 | -
MNXR100291_c7 | 2 MNXM741173 + MNXM5 -> MNXM20 + MNXM1 + MNXM738702 + MNXM37 | cytosol_7 | - | HLX49_RS01030 | -
MNXR153595_c7_r | MNXM1 + MNXM1091982 -> H2O + MNXM511 | cytosol_7 | - | HLX49_RS10600 | -
MNXR101163_c7_r | 2 MNXM1 + MNXM66 + MNXM314 -> H2O + MNXM5491 | cytosol_7 | - | HLX49_RS07085 | -
MNXR101163_c7 | H2O + MNXM5491 -> 2 MNXM1 + MNXM66 + MNXM314 | cytosol_7 | - | HLX49_RS06290 and HLX49_RS06295 and HLX49_RS16120 and HLX49_RS03310 | -
MNXR145118_c7_r | MNXM1 + MNXM737787 + MNXM66 -> H2O + MNXM741695 | cytosol_7 | - | HLX49_RS00955 and HLX49_RS10760 | -
MNXR145118_c7 | H2O + MNXM741695 -> MNXM1 + MNXM737787 + MNXM66 | cytosol_7 | - | HLX49_RS08115 and HLX49_RS06990 | -
MNXR152680_c7_r | MNXM1 + MNXM738702 + MNXM728611 -> MNXM5 + MNXM725897 | cytosol_7 | - | HLX49_RS01185 and HLX49_RS10970 and HLX49_RS14590 and HLX49_RS14345 and HLX49_RS01255 | -
MNXR107158_c7 | MNXM5 + MNXM740330 -> MNXM1 + MNXM738702 + MNXM461 | cytosol_7 | - | HLX49_RS14605 | -
MNXR135849_c7_r | MNXM1 + MNXM734941 + MNXM83847 -> H2O + MNXM147672 | cytosol_7 | - | HLX49_RS06440 | -
MNXR135849_c7 | H2O + MNXM147672 -> MNXM1 + MNXM734941 + MNXM83847 | cytosol_7 | - | HLX49_RS11605 | -
MNXR107158_c7_r | MNXM1 + MNXM738702 + MNXM461 -> MNXM5 + MNXM740330 | cytosol_7 | - | HLX49_RS07085 | -
MNXR97400_c7 | MNXM5 + MNXM281 -> MNXM1 + MNXM738702 + MNXM617 | cytosol_7 | - | HLX49_RS06440 | -
MNXR100325_c7_r | MNXM1 + MNXM10 + MNXM392 -> MNXM8 + MNXM732052 | cytosol_7 | - | HLX49_RS10600 | -
MNXR100328_c7 | MNXM3 + MNXM732052 -> MNXM1 + MNXM40333 + MNXM727604 | cytosol_7 | - | HLX49_RS10660 | -
MNXR97400_c7_r | MNXM1 + MNXM738702 + MNXM617 -> MNXM5 + MNXM281 | cytosol_7 | - | HLX49_RS12695 | -
MNXR190914_c7_r | MNXM1 + MNXM738702 + MNXM281 -> MNXM5 + MNXM1103936 | cytosol_7 | - | - | -
MNXR190625_c7_r | MNXM1103936 + MNXM1104518 -> MNXM1102376 + MNXM1103365 | cytosol_7 | - | HLX49_RS11790 | -
MNXR100904_c7 | MNXM5 + MNXM734 -> MNXM1 + MNXM738702 + MNXM1638 | cytosol_7 | - | HLX49_RS09945 and HLX49_RS10095 and HLX49_RS16540 | -
MNXR100904_c7_r | MNXM1 + MNXM738702 + MNXM1638 -> MNXM5 + MNXM734 | cytosol_7 | - | (HLX49_RS06940 and HLX49_RS01175) or HLX49_RS01180 | -
MNXR146530_c7 | MNXM5 + MNXM741334 -> MNXM1 + MNXM738702 + MNXM729079 | cytosol_7 | - | - | -
MNXR134353_c7_r | MNXM1 + MNXM26 + MNXM729663 -> MNXM738068 + MNXM739517 | cytosol_7 | - | - | -
MNXR134353_c7 | MNXM738068 + MNXM739517 -> MNXM1 + MNXM26 + MNXM729663 | cytosol_7 | - | HLX49_RS12640 | -
MNXR100291_c7_r | MNXM20 + MNXM1 + MNXM738702 + MNXM37 -> 2 MNXM741173 + MNXM5 | cytosol_7 | - | HLX49_RS15895 | -
MNXR173045_c7_r | MNXM5 + MNXM734 -> MNXM1 + MNXM738702 + MNXM1103847 | cytosol_7 | - | - | -
MNXR136286_c7_r | 24 MNXM1 + 24 MNXM1103302 + MNXM5827 -> 24 MNXM740148 + MNXM6246 | cytosol_7 | - | HLX49_RS15270 and HLX49_RS10085 and HLX49_RS13170 and HLX49_RS07480 and HLX49_RS06735 | -
MNXR136286_c7 | 24 MNXM740148 + MNXM6246 -> 24 MNXM1 + 24 MNXM1103302 + MNXM5827 | cytosol_7 | - | HLX49_RS03985 | -
MNXR135938_c7_r | MNXM1103302 + MNXM5272 -> MNXM66 + MNXM736330 | cytosol_7 | - | HLX49_RS10600 | -
MNXR136260_c7 | MNXM66 + MNXM8380 -> MNXM1103302 + MNXM11394 | cytosol_7 | - | HLX49_RS16110 and HLX49_RS12975 and HLX49_RS06195 and HLX49_RS14525 | -
MNXR136255_c7_r | MNXM1103302 + MNXM11392 -> MNXM66 + MNXM8379 | cytosol_7 | - | HLX49_RS12530 or (HLX49_RS15270 and HLX49_RS13170 and HLX49_RS10085 and HLX49_RS07480 and HLX49_RS06735) | -
MNXR135825_c7 | MNXM66 + MNXM726235 -> MNXM740696 + MNXM1103432 | cytosol_7 | - | HLX49_RS07230 or HLX49_RS00065 | -
MNXR145993_c7 | MNXM66 + MNXM736454 -> MNXM1103302 + MNXM739999 | cytosol_7 | - | HLX49_RS10600 | -
MNXR136194_c7_r | 45 MNXM1 + 45 MNXM1103302 + MNXM7696 -> 45 MNXM740148 + MNXM2843 | cytosol_7 | - | (HLX49_RS00580 and HLX49_RS03045 and HLX49_RS10375) or (HLX49_RS00580 and HLX49_RS03045 and HLX49_RS10375) | -
MNXR136194_c7 | 45 MNXM740148 + MNXM2843 -> 45 MNXM1 + 45 MNXM1103302 + MNXM7696 | cytosol_7 | - | HLX49_RS01060 | -
MNXR136285_c7_r | 24 MNXM1 + 24 MNXM1103302 + MNXM5882 -> 24 MNXM740148 + MNXM6247 | cytosol_7 | - | HLX49_RS12635 and HLX49_RS00285 | -
MNXR136285_c7 | 24 MNXM740148 + MNXM6247 -> 24 MNXM1 + 24 MNXM1103302 + MNXM5882 | cytosol_7 | - | (HLX49_RS00580 and HLX49_RS03045 and HLX49_RS10375) or (HLX49_RS00580 and HLX49_RS03045 and HLX49_RS10375) | -
MNXR136257_c7_r | MNXM1103302 + MNXM11398 -> MNXM66 + MNXM8382 | cytosol_7 | - | HLX49_RS09375 or HLX49_RS00440 | -
MNXR136207_c7 | MNXM66 + MNXM5746 -> MNXM727276 + MNXM9621 | cytosol_7 | - | HLX49_RS00460 | -
MNXR146487_c7 | MNXM3 + MNXM727276 + MNXM1212 -> MNXM1 + MNXM11 + MNXM728294 + MNXM726805 | cytosol_7 | - | HLX49_RS04505 | -
MNXR135883_c7_r | MNXM1 + MNXM734941 + MNXM900 -> H2O + MNXM146495 | cytosol_7 | - | HLX49_RS07230 or HLX49_RS00065 | -
MNXR135883_c7 | H2O + MNXM146495 -> MNXM1 + MNXM734941 + MNXM900 | cytosol_7 | - | - | -
MNXR97145_c7_r | MNXM1 + MNXM73 + MNXM735047 -> MNXM23 + MNXM286 | cytosol_7 | - | HLX49_RS12715 and HLX49_RS04415 | -
MNXR97364_c7_r | MNXM77 + MNXM23 -> MNXM73 + MNXM460 | cytosol_7 | - | (HLX49_RS03640 and HLX49_RS13965) or HLX49_RS13970 or HLX49_RS00805 | -
MNXR103226_c7 | MNXM73 + MNXM1265 -> MNXM9 + MNXM1365 | cytosol_7 | - | HLX49_RS10755 or HLX49_RS11825 | -
MNXR96709_c7 | MNXM1365 -> MNXM9 + MNXM337 | cytosol_7 | - | HLX49_RS10415 and HLX49_RS00685 | -
MNXR95843_c7 | MNXM37 + MNXM337 -> MNXM1 + MNXM741173 + MNXM23 + MNXM188 | cytosol_7 | - | HLX49_RS06295 and HLX49_RS06290 and HLX49_RS16120 and HLX49_RS03310 | -
MNXR102303_c7_r | 2 MNXM1 + MNXM10 + MNXM1105060 -> MNXM8 + MNXM114 | cytosol_7 | - | HLX49_RS16445 | -
MNXR106886_c7 | MNXM114 -> MNXM162989 | cytosol_7 | - | HLX49_RS07600 | -
MNXR106886_c7_r | MNXM162989 -> MNXM114 | cytosol_7 | - | - | -
MNXR137689_c7 | MNXM232 + MNXM114 -> MNXM1 + MNXM191 + MNXM1105060 | cytosol_7 | - | - | -
MNXR135845_c7_r | 2 MNXM1 + MNXM66 + MNXM900 -> H2O + MNXM91047 | cytosol_7 | - | HLX49_RS00190 and HLX49_RS00195 | -
MNXR135845_c7 | H2O + MNXM91047 -> 2 MNXM1 + MNXM66 + MNXM900 | cytosol_7 | - | HLX49_RS00190 or HLX49_RS00195 | -
MNXR96697_c7_r | MNXM1 + MNXM10 + MNXM457 -> MNXM8 + MNXM90 | cytosol_7 | - | HLX49_RS12690 and HLX49_RS12685 | -
MNXR100310_c7 | H2O + MNXM8 + MNXM435 -> 2 MNXM1 + MNXM10 + MNXM732052 | cytosol_7 | - | HLX49_RS16750 or HLX49_RS16745 or HLX49_RS16735 or HLX49_RS16740 | -
MNXR106384_c7_r | MNXM10 + 2 MNXM726712 -> MNXM1 + MNXM8 + 2 MNXM726711 | cytosol_7 | - | - | -
MNXR106651_c7_r | MNXM1 + MNXM741173 + MNXM738702 -> 2 H2O + MNXM5 + MNXM1105060 | cytosol_7 | - | HLX49_RS07540 | -
MNXR150752_c7_r | MNXM5 + MNXM741742 -> MNXM1 + MNXM738702 + MNXM725936 | cytosol_7 | - | - | -
MNXR135843_c7_r | MNXM1 + MNXM66 + MNXM314 -> H2O + MNXM734522 | cytosol_7 | - | - | -
MNXR136197_c7_r | MNXM1 + MNXM733032 + MNXM8673 -> MNXM5258 + MNXM12741 | cytosol_7 | - | - | -
MNXR136197_c7 | MNXM5258 + MNXM12741 -> MNXM1 + MNXM733032 + MNXM8673 | cytosol_7 | - | HLX49_RS08880 or HLX49_RS08900 | -
MNXR152931_c7_r | MNXM1 + MNXM26 + MNXM319 -> MNXM738068 + MNXM739517 | cytosol_7 | - | - | -
MNXR152931_c7 | MNXM738068 + MNXM739517 -> MNXM1 + MNXM26 + MNXM319 | cytosol_7 | - | - | -
MNXR104380_c7_r | MNXM25 + MNXM1 + MNXM319 -> MNXM738068 + MNXM820 | cytosol_7 | - | - | -
MNXR104380_c7 | MNXM738068 + MNXM820 -> MNXM25 + MNXM1 + MNXM319 | cytosol_7 | - | - | -
MNXR99637_c7_r | MNXM25 + MNXM509 -> MNXM223 + MNXM737340 | cytosol_7 | - | HLX49_RS02415 or HLX49_RS16840 or (HLX49_RS16835 and HLX49_RS00635) | -
MNXR99639_c7_r | MNXM25 + MNXM2178 -> MNXM558 + MNXM737340 | cytosol_7 | - | - | -
MNXR137157_c7_r | MNXM29 + MNXM738068 -> H2O + MNXM737701 | cytosol_7 | - | HLX49_RS10155 | -
MNXR137157_c7 | H2O + MNXM737701 -> MNXM29 + MNXM738068 | cytosol_7 | - | HLX49_RS09765 | -
MNXR111096_c7 | MNXM735438 + MNXM29 -> MNXM732620 + MNXM1984 | cytosol_7 | - | - | -
MNXR191197_c7 | MNXM735438 + MNXM732620 -> 2 MNXM1 + 2 MNXM1107908 | cytosol_7 | - | HLX49_RS09300 or HLX49_RS00020 | -
MNXR146541_c7 | MNXM732620 + MNXM741334 -> 2 H2O + MNXM729079 | cytosol_7 | - | (HLX49_RS06235 and HLX49_RS11170 and HLX49_RS00995 and HLX49_RS04435) or HLX49_RS15190 or HLX49_RS01120 or HLX49_RS04380 or (HLX49_RS06230 and HLX49_RS11160 and HLX49_RS14645 and HLX49_RS04445) or (HLX49_RS00985 and HLX49_RS06225 and HLX49_RS11175 and HLX49_RS14650 and HLX49_RS04440) | -
MNXR122198_c7 | MNXM732620 + MNXM916 -> MNXM13 + H2O + MNXM792 | cytosol_7 | - | - | -
MNXR140947_c7_r | MNXM1108206 + MNXM29 -> H2O + MNXM731366 | cytosol_7 | - | HLX49_RS07230 or HLX49_RS00065 | -
MNXR140947_c7 | H2O + MNXM731366 -> MNXM1108206 + MNXM29 | cytosol_7 | - | HLX49_RS02870 | -
MNXR138060_c7 | MNXM3 + MNXM1108206 + MNXM732471 -> 2 MNXM1 + MNXM11 + MNXM728294 + MNXM722743 | cytosol_7 | - | HLX49_RS16350 | -
MNXR96094_c7 | MNXM735438 + MNXM1108206 -> MNXM1 + MNXM732620 + MNXM599 | cytosol_7 | - | HLX49_RS07750 | -
MNXR152181_c7_r | MNXM29 + MNXM741664 -> H2O + MNXM739791 | cytosol_7 | - | HLX49_RS05290 | -
MNXR152181_c7 | H2O + MNXM739791 -> MNXM29 + MNXM741664 | cytosol_7 | - | HLX49_RS03370 | -
MNXR151487_c7_r | MNXM76 + MNXM29 -> H2O + MNXM740896 | cytosol_7 | - | HLX49_RS07085 | -
MNXR151487_c7 | H2O + MNXM740896 -> MNXM76 + MNXM29 | cytosol_7 | - | HLX49_RS11145 | -
MNXR123351_c7_r | MNXM29 + MNXM37 -> H2O + MNXM55276 | cytosol_7 | - | HLX49_RS13005 or HLX49_RS16250 | -
MNXR123351_c7 | H2O + MNXM55276 -> MNXM29 + MNXM37 | cytosol_7 | - | HLX49_RS05765 and HLX49_RS08670 | -
MNXR137140_c7_r | MNXM741173 + MNXM29 -> H2O + MNXM8667 | cytosol_7 | - | HLX49_RS00220 or (HLX49_RS00220 and HLX49_RS00215) or HLX49_RS00215 | -
MNXR137140_c7 | H2O + MNXM8667 -> MNXM741173 + MNXM29 | cytosol_7 | - | HLX49_RS14615 | -
MNXR191114_c7_r | MNXM29 + MNXM1106761 -> H2O + MNXM126241 | cytosol_7 | - | HLX49_RS12345 and HLX49_RS12350 | -
MNXR191114_c7 | H2O + MNXM126241 -> MNXM29 + MNXM1106761 | cytosol_7 | - | HLX49_RS00185 | -
MNXR192686_c7 | MNXM20 + MNXM1106761 -> MNXM741173 + MNXM404 | cytosol_7 | - | HLX49_RS14615 | -
MNXR192686_c7_r | MNXM741173 + MNXM404 -> MNXM20 + MNXM1106761 | cytosol_7 | - | HLX49_RS05135 | -
MNXR102220_c7 | MNXM20 + MNXM741175 -> MNXM741173 + MNXM1093051 | cytosol_7 | - | HLX49_RS14610 | -
MNXR102220_c7_r | MNXM741173 + MNXM1093051 -> MNXM20 + MNXM741175 | cytosol_7 | - | HLX49_RS11755 | -
MNXR126234_c7 | MNXM20 + MNXM741664 -> MNXM741173 + MNXM730221 | cytosol_7 | - | HLX49_RS08965 or HLX49_RS08965 | -
MNXR100288_c7 | MNXM741173 -> MNXM331 | cytosol_7 | - | HLX49_RS14035 | -
MNXR146663_c7 | MNXM3 + MNXM331 + MNXM732162 -> MNXM1 + MNXM9 + MNXM40333 + MNXM741612 | cytosol_7 | - | HLX49_RS02455 | -
MNXR147821_c7 | MNXM3 + MNXM529 + MNXM741612 -> MNXM1 + MNXM9 + MNXM1446 + MNXM40333 | cytosol_7 | - | HLX49_RS02085 and HLX49_RS06545 and HLX49_RS09270 and HLX49_RS10965 | -
MNXR148841_c7 | MNXM1104679 + MNXM1446 + MNXM3 -> MNXM1 + MNXM9 + MNXM40333 + MNXM732168 | cytosol_7 | - | HLX49_RS06915 | -
MNXR109737_c7 | MNXM9 + MNXM434 -> MNXM726339 + MNXM280 | cytosol_7 | - | HLX49_RS02450 | -
MNXR188714_c7_r | MNXM727276 + MNXM280 -> MNXM9 + MNXM1104266 | cytosol_7 | - | HLX49_RS09185 and HLX49_RS16670 and HLX49_RS00735 | -
MNXR188856_c7 | MNXM1104266 + MNXM124 -> MNXM1 + MNXM727276 + MNXM501 | cytosol_7 | - | HLX49_RS07160 | -
MNXR136033_c7 | MNXM3 + MNXM727276 + MNXM65309 -> MNXM11 + MNXM728294 + MNXM1105956 | cytosol_7 | - | HLX49_RS02090 | -
MNXR191004_c7 | MNXM3 + MNXM727276 + MNXM314 -> MNXM1 + MNXM11 + MNXM728294 + MNXM1104283 | cytosol_7 | - | HLX49_RS14010 and HLX49_RS00705 | -
MNXR152934_c7_r | MNXM727276 + MNXM735017 -> MNXM1104774 + MNXM1277 | cytosol_7 | - | HLX49_RS01520 and HLX49_RS00115 and HLX49_RS06130 | -
MNXR188241_c7 | MNXM1104774 + MNXM353 -> MNXM727276 + MNXM820 | cytosol_7 | - | (HLX49_RS09500 and HLX49_RS09495) or (HLX49_RS10370 and HLX49_RS00780 and HLX49_RS00850 and HLX49_RS02575) | -
MNXR152737_c7_r | MNXM727276 + MNXM1104699 -> MNXM1104266 + MNXM1104300 | cytosol_7 | - | HLX49_RS02420 or HLX49_RS02420 | -
MNXR188858_c7 | MNXM1104266 + MNXM124 -> MNXM1 + MNXM727276 + MNXM1679 | cytosol_7 | - | HLX49_RS12715 and HLX49_RS04415 | -
MNXR153363_c7_r | MNXM727276 + MNXM740145 -> MNXM1277 + MNXM1104531 | cytosol_7 | - | HLX49_RS08930 | -
MNXR145557_c7_r | MNXM727276 + MNXM731940 -> MNXM1 + MNXM740696 + MNXM1106093 | cytosol_7 | - | HLX49_RS14180 | -
MNXR152849_c7_r | MNXM727276 + MNXM727677 -> MNXM1104266 + MNXM740696 | cytosol_7 | - | HLX49_RS04190 | -
MNXR145330_c7 | MNXM1104266 + MNXM731940 -> MNXM13 + MNXM727276 + MNXM727386 | cytosol_7 | - | HLX49_RS03050 and HLX49_RS00760 and HLX49_RS08410 and HLX49_RS07305 | -
MNXR190496_c7_r | MNXM727276 + MNXM1104585 -> MNXM1104266 + MNXM1106156 | cytosol_7 | - | HLX49_RS16445 | -
MNXR152741_c7 | MNXM1104266 + MNXM738259 -> MNXM96075 + MNXM1106093 | cytosol_7 | - | HLX49_RS07160 | -
MNXR153113_c7 | MNXM3 + MNXM60 + MNXM96075 -> MNXM1 + MNXM9 + MNXM40333 + MNXM738259 | cytosol_7 | - | HLX49_RS09790 and HLX49_RS14745 and HLX49_RS11040 | -
MNXR188732_c7 | MNXM9 + MNXM1104207 -> MNXM1103205 + MNXM761 | cytosol_7 | - | HLX49_RS02435 and HLX49_RS02430 and HLX49_RS02440 | -
MNXR188732_c7_r | MNXM1103205 + MNXM761 -> MNXM9 + MNXM1104207 | cytosol_7 | - | HLX49_RS12715 and HLX49_RS04415 | -
MNXR190882_c7 | MNXM1104207 + MNXM286 -> MNXM1 + MNXM1103302 + MNXM735047 | cytosol_7 | - | HLX49_RS01060 | -
MNXR188649_c7_r | MNXM1103302 + MNXM5266 -> MNXM66 + MNXM4507 | cytosol_7 | - | - | -
MNXR135985_c7 | MNXM737787 + MNXM4507 -> 2 MNXM1 + MNXM1103302 + MNXM92575 | cytosol_7 | - | HLX49_RS00210 | -
MNXR145991_c7_r | MNXM1103302 + MNXM739996 -> MNXM66 + MNXM736318 | cytosol_7 | - | - | -
MNXR135939_c7 | MNXM66 + MNXM736327 -> MNXM1103302 + MNXM5271 | cytosol_7 | - | HLX49_RS07085 | -
MNXR153689_c7 | MNXM66 + MNXM1103718 -> MNXM11 + MNXM740148 | cytosol_7 | - | HLX49_RS06440 | -
MNXR136256_c7 | MNXM66 + MNXM8377 -> MNXM1103302 + MNXM11358 | cytosol_7 | - | HLX49_RS09855 | -
MNXR135938_c7 | MNXM66 + MNXM736330 -> MNXM1103302 + MNXM5272 | cytosol_7 | - | HLX49_RS05135 | -
MNXR136255_c7 | MNXM66 + MNXM8379 -> MNXM1103302 + MNXM11392 | cytosol_7 | - | HLX49_RS03990 | -
MNXR136257_c7 | MNXM66 + MNXM8382 -> MNXM1103302 + MNXM11398 | cytosol_7 | - | HLX49_RS01020 | -
MNXR188649_c7 | MNXM66 + MNXM4507 -> MNXM1103302 + MNXM5266 | cytosol_7 | - | HLX49_RS04655 and HLX49_RS14750 | -
MNXR145991_c7 | MNXM66 + MNXM736318 -> MNXM1103302 + MNXM739996 | cytosol_7 | - | HLX49_RS13275 | -
MNXR135988_c7 | MNXM737787 + MNXM736318 -> 2 MNXM1 + MNXM1103302 + MNXM92576 | cytosol_7 | - | HLX49_RS02090 | -
MNXR190904_c7 | MNXM1104207 + MNXM344 -> MNXM1 + MNXM1103302 + MNXM436 | cytosol_7 | - | HLX49_RS10020 | -
MNXR190858_c7 | H2O + MNXM1104207 -> MNXM761 + MNXM1108051 | cytosol_7 | - | HLX49_RS09375 | -
MNXR145108_c7_r | MNXM1108051 + MNXM733114 -> H2O + MNXM1103400 | cytosol_7 | - | - | -
MNXR146171_c7 | MNXM9 + MNXM625 -> MNXM168 + MNXM1108138 | cytosol_7 | - | HLX49_RS15980 | -
MNXR146176_c7_r | MNXM1108138 + MNXM733114 -> MNXM9 + MNXM647 | cytosol_7 | - | HLX49_RS12695 | -
MNXR153330_c7 | MNXM3 + MNXM647 -> MNXM1 + MNXM40333 + MNXM736654 | cytosol_7 | - | HLX49_RS06760 | -
MNXR145799_c7 | H2O + MNXM736654 -> MNXM9 + MNXM647 | cytosol_7 | - | HLX49_RS07780 and HLX49_RS16155 | -
MNXR146176_c7 | MNXM9 + MNXM647 -> MNXM1108138 + MNXM733114 | cytosol_7 | - | HLX49_RS00200 | -
MNXR146182_c7_r | MNXM732487 + MNXM1108138 -> MNXM9 + MNXM935 | cytosol_7 | - | HLX49_RS10155 | -
MNXR146182_c7 | MNXM9 + MNXM935 -> MNXM732487 + MNXM1108138 | cytosol_7 | - | HLX49_RS14610 | -
MNXR153408_c7_r | MNXM158 + MNXM1108138 -> MNXM492 + MNXM9 | cytosol_7 | - | HLX49_RS00600 | -
MNXR153408_c7 | MNXM492 + MNXM9 -> MNXM158 + MNXM1108138 | cytosol_7 | - | HLX49_RS14435 | -
MNXR97207_c7_r | MNXM492 + MNXM729302 -> H2O + MNXM1 + MNXM704 | cytosol_7 | - | - | -
MNXR95433_c7 | MNXM3 + MNXM704 -> MNXM1 + MNXM40333 + MNXM266 | cytosol_7 | - | HLX49_RS06095 | -
MNXR102033_c7 | H2O + MNXM266 -> MNXM9 + MNXM704 | cytosol_7 | - | HLX49_RS07085 | -
MNXR188726_c7 | MNXM9 + MNXM1103769 -> MNXM1103205 + MNXM174 | cytosol_7 | - | HLX49_RS12630 | -
MNXR188726_c7_r | MNXM1103205 + MNXM174 -> MNXM9 + MNXM1103769 | cytosol_7 | - | HLX49_RS10600 | -
MNXR103226_c7_r | MNXM9 + MNXM1365 -> MNXM73 + MNXM1265 | cytosol_7 | - | HLX49_RS00745 | -
MNXR97932_c7_r | H2O + MNXM73 -> MNXM275 | cytosol_7 | - | HLX49_RS06940 and HLX49_RS01175 | -
MNXR189022_c7 | MNXM1104453 + MNXM174 -> MNXM1 + MNXM11 + MNXM1104385 | cytosol_7 | - | HLX49_RS02410 | -
MNXR188149_c7 | H2O + MNXM3 + MNXM1104385 + MNXM37 -> 3 MNXM1 + MNXM741173 + MNXM11 + MNXM728294 + MNXM1101285 | cytosol_7 | - | HLX49_RS11535 | -
MNXR140043_c7 | MNXM3 + MNXM741173 + MNXM722728 -> MNXM1 + MNXM9 + MNXM40333 + MNXM281 | cytosol_7 | - | HLX49_RS11755 | -
MNXR100136_c7_r | MNXM741173 + MNXM683 -> H2O + MNXM490899 | cytosol_7 | - | HLX49_RS04505 | -
MNXR95440_c7_r | MNXM741173 + MNXM1458 -> MNXM37 + MNXM337 | cytosol_7 | - | HLX49_RS04505 | -
MNXR153200_c7 | MNXM337 -> MNXM737312 | cytosol_7 | - | (HLX49_RS07385 and HLX49_RS07090) or (HLX49_RS03020 and HLX49_RS12405 and HLX49_RS07395) or HLX49_RS03015 or (HLX49_RS07390 and HLX49_RS03025 and HLX49_RS12410) | -
MNXR95440_c7 | MNXM37 + MNXM337 -> MNXM741173 + MNXM1458 | cytosol_7 | - | HLX49_RS10600 | -
MNXR95436_c7 | MNXM1458 -> MNXM1 + MNXM23 + MNXM421 | cytosol_7 | - | HLX49_RS07230 or HLX49_RS00065 | -
MNXR151505_c7_r | MNXM729302 + MNXM23 + MNXM123 -> H2O + MNXM729663 | cytosol_7 | - | - | -
MNXR151505_c7 | H2O + MNXM729663 -> MNXM729302 + MNXM23 + MNXM123 | cytosol_7 | - | HLX49_RS16445 | -
MNXR152179_c7 | MNXM3 + MNXM729302 + MNXM739669 -> MNXM1 + MNXM9 + MNXM40333 + MNXM88508 | cytosol_7 | - | HLX49_RS14395 | -
MNXR107828_c7_r | MNXM729302 + MNXM1762 -> H2O + MNXM1 + MNXM728946 | cytosol_7 | - | HLX49_RS01705 | -
MNXR101969_c7_r | MNXM729302 + MNXM1108016 -> H2O + MNXM355 | cytosol_7 | - | HLX49_RS16255 | -
MNXR188509_c7 | H2O + MNXM355 -> MNXM9 + MNXM1101283 | cytosol_7 | - | HLX49_RS10600 | -
MNXR101969_c7 | H2O + MNXM355 -> MNXM729302 + MNXM1108016 | cytosol_7 | - | HLX49_RS10675 | -
MNXR95841_c7 | MNXM3 + MNXM355 -> MNXM11 + MNXM8 | cytosol_7 | - | HLX49_RS02090 | -
MNXR151976_c7 | MNXM421 + MNXM727068 -> MNXM1 + MNXM11 + MNXM722728 | cytosol_7 | - | HLX49_RS00770 | -
MNXR140386_c7_r | H2O + MNXM722728 -> MNXM728662 + MNXM421 | cytosol_7 | - | HLX49_RS07085 | -
MNXR140386_c7 | MNXM728662 + MNXM421 -> H2O + MNXM722728 | cytosol_7 | - | HLX49_RS11465 or HLX49_RS11470 | -
MNXR145237_c7 | MNXM3 + MNXM728662 -> MNXM1 + MNXM728294 + MNXM727068 | cytosol_7 | - | HLX49_RS07230 or HLX49_RS00065 | -
MNXR151401_c7_r | MNXM728662 + MNXM734590 -> MNXM730301 | cytosol_7 | - | HLX49_RS08660 | -
MNXR151401_c7 | MNXM730301 -> MNXM728662 + MNXM734590 | cytosol_7 | - | HLX49_RS10105 and HLX49_RS14175 and HLX49_RS14170 | -
MNXR100784_c7 | MNXM337 -> MNXM799 | cytosol_7 | - | HLX49_RS11365 | -
MNXR100784_c7_r | MNXM799 -> MNXM337 | cytosol_7 | - | HLX49_RS00200 | -
MNXR188137_c7 | H2O + MNXM1104453 + MNXM37 -> MNXM1 + MNXM741173 + MNXM11 + MNXM1104549 | cytosol_7 | - | HLX49_RS04505 | -
MNXR190850_c7 | H2O + MNXM3 + MNXM37 + MNXM1101474 -> 2 MNXM1 + MNXM9 + MNXM40333 + MNXM741173 + MNXM1103718 | cytosol_7 | - | HLX49_RS02465 | -
MNXR153305_c7 | MNXM1103718 + MNXM90512 -> MNXM1 + MNXM11 + MNXM736327 | cytosol_7 | - | HLX49_RS15660 | -
MNXR135987_c7 | MNXM737787 + MNXM736327 -> 2 MNXM1 + MNXM1103302 + MNXM92580 | cytosol_7 | - | HLX49_RS06440 | -
MNXR136218_c7 | MNXM1103718 + MNXM6583 -> MNXM1 + MNXM11 + MNXM8382 | cytosol_7 | - | HLX49_RS02090 | -
MNXR136224_c7 | MNXM737787 + MNXM8382 -> 2 MNXM1 + MNXM1103302 + MNXM11399 | cytosol_7 | - | HLX49_RS04120 | -
MNXR153311_c7 | MNXM1103718 + MNXM737491 -> MNXM1 + MNXM11 + MNXM736454 | cytosol_7 | - | HLX49_RS01020 | -
MNXR146162_c7 | MNXM737787 + MNXM736454 -> 2 MNXM1 + MNXM1103302 + MNXM740002 | cytosol_7 | - | HLX49_RS09910 or HLX49_RS06650 | -
MNXR190876_c7 | MNXM1103718 + MNXM90509 -> MNXM1 + MNXM11 + MNXM4507 | cytosol_7 | - | HLX49_RS12690 and HLX49_RS12685 | -
MNXR153309_c7 | MNXM1103718 + MNXM90510 -> MNXM1 + MNXM11 + MNXM736318 | cytosol_7 | - | HLX49_RS02390 or HLX49_RS05450 | -
MNXR136220_c7 | MNXM1103718 + MNXM6574 -> MNXM1 + MNXM11 + MNXM8378 | cytosol_7 | - | HLX49_RS15840 | -
MNXR136226_c7 | MNXM737787 + MNXM8378 -> 2 MNXM1 + MNXM1103302 + MNXM11361 | cytosol_7 | - | HLX49_RS07085 | -
MNXR136217_c7 | MNXM1103718 + MNXM6573 -> MNXM1 + MNXM11 + MNXM8377 | cytosol_7 | - | HLX49_RS03050 and HLX49_RS00760 and HLX49_RS08410 and HLX49_RS07305 | -
MNXR136223_c7 | MNXM737787 + MNXM8377 -> 2 MNXM1 + MNXM1103302 + MNXM11359 | cytosol_7 | - | - | -
MNXR153313_c7 | MNXM1103718 + MNXM90511 -> MNXM1 + MNXM11 + MNXM736321 | cytosol_7 | - | HLX49_RS11750 or HLX49_RS11535 | -
MNXR135989_c7 | MNXM737787 + MNXM736321 -> 2 MNXM1 + MNXM1103302 + MNXM92578 | cytosol_7 | - | HLX49_RS11535 | -
MNXR153306_c7 | MNXM1103718 + MNXM731669 -> MNXM1 + MNXM11 + MNXM734067 | cytosol_7 | - | HLX49_RS07370 and HLX49_RS10385 and HLX49_RS10390 and HLX49_RS07620 and HLX49_RS08420 | -
MNXR146160_c7 | MNXM737787 + MNXM734067 -> 2 MNXM1 + MNXM1103302 + MNXM734049 | cytosol_7 | - | HLX49_RS05730 | -
MNXR136219_c7 | MNXM1103718 + MNXM6582 -> MNXM1 + MNXM11 + MNXM8381 | cytosol_7 | - | HLX49_RS07960 | -
MNXR136225_c7 | MNXM737787 + MNXM8381 -> 2 MNXM1 + MNXM1103302 + MNXM11397 | cytosol_7 | - | HLX49_RS00580 and HLX49_RS03045 and HLX49_RS10375 | -
MNXR136216_c7 | MNXM1103718 + MNXM6580 -> MNXM1 + MNXM11 + MNXM8379 | cytosol_7 | - | HLX49_RS11580 and HLX49_RS03295 and HLX49_RS16415 and HLX49_RS01345 | -
MNXR136222_c7 | MNXM737787 + MNXM8379 -> 2 MNXM1 + MNXM1103302 + MNXM11393 | cytosol_7 | - | HLX49_RS11755 | -
MNXR188545_c7 | H2O + MNXM1103718 -> 2 MNXM1 + MNXM11 + MNXM1103302 | cytosol_7 | - | - | -
MNXR100030_c7 | H2O + MNXM37 -> MNXM741173 + MNXM729302 | cytosol_7 | - | - | -
MNXR96485_c7 | H2O + 2 MNXM3 + MNXM60 + MNXM37 -> 2 MNXM1 + MNXM9 + 2 MNXM40333 + MNXM741173 + MNXM138 | cytosol_7 | - | HLX49_RS08250 | -
MNXR188525_c7 | H2O + MNXM1104385 -> MNXM9 + MNXM1103769 | cytosol_7 | - | HLX49_RS02090 | -
MNXR145113_c7 | MNXM1104453 + MNXM733114 -> MNXM1 + MNXM11 + MNXM1101285 | cytosol_7 | - | HLX49_RS15450 | -
MNXR191995_c7_r | MNXM168 + MNXM729972 -> H2O + MNXM1101977 | cytosol_7 | - | HLX49_RS12490 | -
MNXR191995_c7 | H2O + MNXM1101977 -> MNXM168 + MNXM729972 | cytosol_7 | - | HLX49_RS14610 | -
MNXR152916_c7_r | MNXM168 + MNXM731818 -> H2O + MNXM1102167 | cytosol_7 | - | HLX49_RS11210 | -
MNXR191997_c7 | MNXM3 + MNXM729972 -> MNXM1 + MNXM40333 + MNXM1103415 | cytosol_7 | - | HLX49_RS16280 | -
MNXR188460_c7 | MNXM1103415 -> MNXM737603 | cytosol_7 | - | HLX49_RS01415 | -
MNXR188460_c7_r | MNXM737603 -> MNXM1103415 | cytosol_7 | - | HLX49_RS07085 | -
MNXR145502_c7 | MNXM1104266 + MNXM1106000 -> MNXM727276 + MNXM730608 | cytosol_7 | - | HLX49_RS00240 and HLX49_RS02625 | -
MNXR145261_c7 | MNXM1104266 + MNXM353 -> MNXM727276 + MNXM739517 | cytosol_7 | - | HLX49_RS01140 | -
MNXR152924_c7 | MNXM124865 + MNXM739517 -> MNXM26 + MNXM123 | cytosol_7 | - | HLX49_RS12730 | -
MNXR95477_c7_r | MNXM26 + MNXM644 -> H2O + MNXM164994 | cytosol_7 | - | HLX49_RS11755 | -
MNXR111669_c7_r | MNXM26 + MNXM733979 -> MNXM2078 | cytosol_7 | - | (HLX49_RS00580 and HLX49_RS03045 and HLX49_RS10375) or (HLX49_RS00580 and HLX49_RS03045 and HLX49_RS10375) | -
MNXR111669_c7 | MNXM2078 -> MNXM26 + MNXM733979 | cytosol_7 | - | HLX49_RS04335 or (HLX49_RS02170 and HLX49_RS00265 and HLX49_RS07925 and HLX49_RS16775) or HLX49_RS04340 or (HLX49_RS16770 and HLX49_RS00260 and HLX49_RS02170) or HLX49_RS04345 | -
MNXR109369_c7_r | MNXM26 + MNXM5116 -> H2O + MNXM1107574 | cytosol_7 | - | HLX49_RS06940 and HLX49_RS01175 | -
MNXR109369_c7 | H2O + MNXM1107574 -> MNXM26 + MNXM5116 | cytosol_7 | - | HLX49_RS07230 or HLX49_RS00065 | -
MNXR190515_c7 | MNXM3 + MNXM1104266 + MNXM60 -> MNXM1 + MNXM9 + MNXM40333 + MNXM1106093 | cytosol_7 | - | HLX49_RS16110 and HLX49_RS12975 and HLX49_RS06195 and HLX49_RS14525 | -
MNXR190496_c7 | MNXM1104266 + MNXM1106156 -> MNXM727276 + MNXM1104585 | cytosol_7 | - | HLX49_RS09910 | -
MNXR153672_c7 | MNXM1104266 + MNXM1104944 -> MNXM1 + MNXM727276 + MNXM729920 | cytosol_7 | - | HLX49_RS16445 | -
MNXR146658_c7 | MNXM1101474 + MNXM729920 -> MNXM11 + MNXM1104529 | cytosol_7 | - | HLX49_RS14115 | -
MNXR136304_c7 | 24 MNXM1104529 + MNXM5827 -> 24 MNXM1102128 + MNXM8894 | cytosol_7 | - | HLX49_RS08705 | -
MNXR136308_c7 | 24 MNXM1104529 + MNXM5797 -> 24 MNXM1102128 + MNXM8777 | cytosol_7 | - | HLX49_RS07540 | -
MNXR145225_c7_r | MNXM1104266 + MNXM729595 -> MNXM1104235 | cytosol_7 | - | (HLX49_RS09500 and HLX49_RS09495) or (HLX49_RS10370 and HLX49_RS00780 and HLX49_RS00850 and HLX49_RS02575) | -
MNXR104382_c7 | MNXM124865 + MNXM820 -> MNXM25 + MNXM123 | cytosol_7 | - | HLX49_RS06440 | -
MNXR104384_c7 | H2O + MNXM820 -> MNXM25 + MNXM1 + MNXM729302 + MNXM159 | cytosol_7 | - | HLX49_RS14610 | -
MNXR147683_c7_r | MNXM738068 + MNXM820 -> MNXM25 + MNXM1 + MNXM729663 | cytosol_7 | - | HLX49_RS07085 | -
MNXR109737_c7_r | MNXM726339 + MNXM280 -> MNXM9 + MNXM434 | cytosol_7 | - | HLX49_RS01180 | -
MNXR100288_c7_r | MNXM331 -> MNXM741173 | cytosol_7 | - | (HLX49_RS06235 and HLX49_RS11170 and HLX49_RS00995 and HLX49_RS04435) or HLX49_RS15190 or HLX49_RS01120 or HLX49_RS04380 or (HLX49_RS06230 and HLX49_RS11160 and HLX49_RS14645 and HLX49_RS04445) or (HLX49_RS00985 and HLX49_RS06225 and HLX49_RS11175 and HLX49_RS14650 and HLX49_RS04440) | -
MNXR102218_c7 | MNXM741175 -> MNXM729302 + MNXM114 | cytosol_7 | - | HLX49_RS15450 | -
MNXR95828_c7_r | MNXM29 + MNXM738068 -> H2O + MNXM683 | cytosol_7 | - | HLX49_RS10330 and HLX49_RS05380 | -
MNXR123343_c7_r | MNXM738804 + MNXM29 -> H2O + MNXM55287 | cytosol_7 | - | HLX49_RS06940 and HLX49_RS01175 | -
MNXR123343_c7 | H2O + MNXM55287 -> MNXM738804 + MNXM29 | cytosol_7 | - | HLX49_RS16445 | -
MNXR137145_c7_r | MNXM29 + MNXM1107821 -> H2O + MNXM8664 | cytosol_7 | - | - | -
MNXR137145_c7 | H2O + MNXM8664 -> MNXM29 + MNXM1107821 | cytosol_7 | - | HLX49_RS12370 | -
MNXR144688_c7 | MNXM739669 + MNXM5258 -> MNXM1137674 + MNXM7630 | cytosol_7 | - | HLX49_RS11750 | -
MNXR195399_c7 | H2O + MNXM1137674 -> 2 MNXM1 + MNXM9 + MNXM733032 | cytosol_7 | - | HLX49_RS05660 | -
MNXR144688_c7_r | MNXM1137674 + MNXM7630 -> MNXM739669 + MNXM5258 | cytosol_7 | - | HLX49_RS04760 | -
MNXR176056_c7_r | MNXM5 + MNXM727159 -> MNXM1 + MNXM738702 + MNXM727019 | cytosol_7 | - | - | -
MNXR150756_c7_r | MNXM5 + MNXM725916 -> MNXM1 + MNXM738702 + MNXM725938 | cytosol_7 | - | - | -
MNXR146433_c7_r | MNXM726711 + MNXM740871 -> 2 MNXM1 + MNXM1104857 | cytosol_7 | - | HLX49_RS05290 | -
MNXR145115_c7 | H2O + MNXM734941 -> MNXM1 + MNXM66 + MNXM218 | cytosol_7 | - | HLX49_RS10345 | -
MNXR145795_c7 | MNXM726805 -> MNXM727276 + MNXM552 | cytosol_7 | - | HLX49_RS02005 | -
MNXR97408_c7 | MNXM811 + MNXM552 -> MNXM13 + MNXM11 + MNXM558 | cytosol_7 | - | HLX49_RS14610 | -
MNXR135986_c7 | MNXM737787 + MNXM736330 -> 2 MNXM1 + MNXM1103302 + MNXM92581 | cytosol_7 | - | - | -
MNXR97358_c7 | MNXM734 -> H2O + MNXM732866 | cytosol_7 | - | HLX49_RS07085 | -
MNXR152642_c7 | MNXM725897 -> H2O + MNXM728591 | cytosol_7 | - | HLX49_RS07780 and HLX49_RS16155 | -
MNXR152642_c7_r | H2O + MNXM728591 -> MNXM725897 | cytosol_7 | - | HLX49_RS03990 | -
MNXR136227_c7 | MNXM737787 + MNXM8380 -> 2 MNXM1 + MNXM1103302 + MNXM11395 | cytosol_7 | - | HLX49_RS03790 | -
MNXR146410_c7 | MNXM737787 -> MNXM729302 + MNXM23 | cytosol_7 | - | HLX49_RS11750 | -
MNXR191073_c7_r | MNXM77 + MNXM435 -> MNXM1104787 | cytosol_7 | - | HLX49_RS13675 and HLX49_RS13680 | -
MNXR191073_c7 | MNXM1104787 -> MNXM77 + MNXM435 | cytosol_7 | - | HLX49_RS08170 | -
MNXR151551_c7_r | MNXM77 + MNXM244 -> MNXM731882 | cytosol_7 | - | HLX49_RS16445 | -
MNXR151551_c7 | MNXM731882 -> MNXM77 + MNXM244 | cytosol_7 | - | HLX49_RS06030 | -
MNXR147510_c7 | MNXM3 + MNXM1104787 -> MNXM1 + MNXM40333 + MNXM1106095 | cytosol_7 | - | HLX49_RS12370 | -
MNXR95945_c7 | H2O + MNXM739527 -> MNXM741175 + MNXM117 | cytosol_7 | - | HLX49_RS11750 | -
MNXR96455_c7 | MNXM735438 + 2 H2O -> 2 MNXM732620 | cytosol_7 | - | HLX49_RS06910 | -
MNXR139179_c7 | MNXM735438 + MNXM1105120 -> MNXM732620 + MNXM731654 | cytosol_7 | - | HLX49_RS07090 or HLX49_RS03010 | -
MNXR192380_c7 | MNXM735438 + MNXM645 -> MNXM1 + MNXM1107920 | cytosol_7 | - | HLX49_RS01410 | -
MNXR146109_c7 | 3 MNXM735438 + 2 MNXM351 -> 6 H2O + 2 MNXM1108136 | cytosol_7 | - | HLX49_RS07085 | -
MNXR103132_c7 | 3 MNXM735438 + MNXM351 -> 3 MNXM732620 + MNXM1108136 | cytosol_7 | - | - | -
MNXR151670_c7 | MNXM1094289 + MNXM727657 -> MNXM1 + MNXM726339 + MNXM1094288 | cytosol_7 | - | HLX49_RS03275 | -
MNXR145803_c7 | H2O + MNXM344 -> 2 MNXM1 + MNXM11 + MNXM736654 | cytosol_7 | - | HLX49_RS12715 and HLX49_RS04415 | -
MNXR189060_c7_r | MNXM4269 -> MNXM1102965 | cytosol_7 | - | HLX49_RS06020 or (HLX49_RS10705 and HLX49_RS01425) | -
MNXR152635_c7 | MNXM728726 -> H2O + MNXM728706 | cytosol_7 | - | HLX49_RS02955 | -
MNXR152635_c7_r | H2O + MNXM728706 -> MNXM728726 | cytosol_7 | - | HLX49_RS10745 or HLX49_RS07130 | -
MNXR191427_c7 | MNXM89661 -> H2O + MNXM1092518 | cytosol_7 | - | HLX49_RS01375 | -
MNXR154367_c7_r | H2O + MNXM1092518 -> MNXM1107753 | cytosol_7 | - | HLX49_RS12415 | -
MNXR152622_c7 | MNXM733306 -> H2O + MNXM728708 | cytosol_7 | - | HLX49_RS09885 | -
MNXR152622_c7_r | H2O + MNXM728708 -> MNXM733306 | cytosol_7 | - | HLX49_RS00415 | -
MNXR152628_c7 | MNXM733097 -> H2O + MNXM728711 | cytosol_7 | - | HLX49_RS06440 | -
MNXR152628_c7_r | H2O + MNXM728711 -> MNXM733097 | cytosol_7 | - | HLX49_RS16110 and HLX49_RS12975 and HLX49_RS06195 and HLX49_RS14525 | -
MNXR145844_c7 | MNXM725916 -> H2O + MNXM727024 | cytosol_7 | - | - | -
MNXR104379_c7 | MNXM3 + MNXM602 -> MNXM1 + MNXM40333 + MNXM1265 | cytosol_7 | - | HLX49_RS08310 | -
MNXR188840_c7 | H2O + MNXM3 + MNXM1676 -> MNXM1 + MNXM9 + MNXM11 + MNXM1104411 | cytosol_7 | - | HLX49_RS03790 | -
MNXR190058_c7 | MNXM3 + MNXM1102163 -> MNXM1 + MNXM40333 + MNXM731882 | cytosol_7 | - | HLX49_RS03815 and HLX49_RS03875 | -
MNXR152985_c7 | H2O + MNXM3 + MNXM90585 -> MNXM40333 + MNXM1104008 | cytosol_7 | - | HLX49_RS07085 | -
MNXR145439_c7 | MNXM3 + MNXM729132 -> MNXM11 + MNXM732889 | cytosol_7 | - | HLX49_RS16280 | -
MNXR153163_c7 | MNXM3 + MNXM730948 -> MNXM1 + MNXM40333 + MNXM1641 | cytosol_7 | - | HLX49_RS10155 | -
MNXR190176_c7 | MNXM3 + MNXM1105881 -> MNXM1 + MNXM40333 + MNXM1105998 | cytosol_7 | - | HLX49_RS09380 | -
MNXR153392_c7 | MNXM3 + MNXM733934 -> MNXM13 + MNXM9 + MNXM40333 + MNXM83 | cytosol_7 | - | HLX49_RS07370 and HLX49_RS10385 and HLX49_RS10390 and HLX49_RS07620 and HLX49_RS08420 | -
MNXR188567_c7 | MNXM1103344 + 5 MNXM83 -> 5 MNXM11 + MNXM811 | cytosol_7 | - | HLX49_RS07150 | -
MNXR131925_c7_r | 2 MNXM83 + MNXM132 -> 2 MNXM11 + MNXM1103344 | cytosol_7 | - | (HLX49_RS00580 and HLX49_RS03045 and HLX49_RS10375 and HLX49_RS09485) or (HLX49_RS00580 and HLX49_RS03045 and HLX49_RS10375) | -
MNXR134798_c7 | H2O + MNXM1103344 + MNXM78362 -> MNXM1 + MNXM11 + MNXM727785 | cytosol_7 | - | HLX49_RS11135 or HLX49_RS11145 or HLX49_RS11140 or HLX49_RS11130 | -
MNXR191093_c7 | MNXM1103344 + MNXM83 -> MNXM1 + MNXM11 + MNXM1102546 | cytosol_7 | - | (HLX49_RS09500 and HLX49_RS09495) or (HLX49_RS10370 and HLX49_RS00780 and HLX49_RS00850 and HLX49_RS02575) | -
MNXR132232_c7_r | 3 MNXM83 + MNXM132 -> 3 MNXM11 + MNXM728266 | cytosol_7 | - | HLX49_RS09545 | -
MNXR100796_c7 | MNXM83 -> MNXM132 | cytosol_7 | - | HLX49_RS07120 | -
MNXR100796_c7_r | MNXM132 -> MNXM83 | cytosol_7 | - | HLX49_RS08210 or HLX49_RS02470 | -
MNXR191085_c7 | MNXM83 + MNXM100 -> MNXM1 + MNXM11 + MNXM1103344 | cytosol_7 | - | HLX49_RS16110 and HLX49_RS12975 and HLX49_RS06195 and HLX49_RS14525 | -
MNXR106668_c7 | MNXM3 + MNXM729613 -> MNXM1 + MNXM40333 + MNXM1107898 | cytosol_7 | - | HLX49_RS04505 | -
MNXR104886_c7 | MNXM3 + MNXM730135 -> MNXM1 + MNXM728294 + MNXM256 | cytosol_7 | - | HLX49_RS05730 | -
MNXR103050_c7 | MNXM3 + MNXM734864 -> MNXM1 + MNXM40333 + MNXM735771 | cytosol_7 | - | HLX49_RS12105 | -
MNXR188173_c7 | MNXM3 + MNXM1103553 -> 2 MNXM1 + MNXM728294 + MNXM1561 | cytosol_7 | - | HLX49_RS04285 | -
MNXR95444_c7 | MNXM3 -> MNXM1 + MNXM11 + MNXM243 | cytosol_7 | - | HLX49_RS02955 | -
MNXR188489_c7 | H2O + MNXM3 + MNXM1104453 + MNXM274 -> MNXM1 + MNXM9 + MNXM40333 + MNXM11 + MNXM1108016 | cytosol_7 | - | - | -
MNXR95866_c7 | MNXM3 + MNXM3059 -> MNXM1 + MNXM40333 + MNXM730898 | cytosol_7 | - | - | -
MNXR195395_c7 | MNXM3 + MNXM60 + MNXM1104459 -> MNXM1 + MNXM9 + MNXM40333 + MNXM1137668 | cytosol_7 | - | HLX49_RS07370 and HLX49_RS10385 and HLX49_RS10390 and HLX49_RS07620 and HLX49_RS08420 | -
MNXR190059_c7 | MNXM3 + MNXM1102166 -> MNXM1 + MNXM40333 + MNXM731882 | cytosol_7 | - | HLX49_RS02360 and HLX49_RS05935 and HLX49_RS01740 and HLX49_RS01975 | -
MNXR103357_c7 | MNXM3 + MNXM548 -> MNXM1 + MNXM40333 + MNXM366 | cytosol_7 | - | HLX49_RS11535 | -
MNXR126347_c7 | MNXM3 + MNXM1104756 -> MNXM332 + MNXM1104551 | cytosol_7 | - | HLX49_RS12695 | -
MNXR146403_c7 | H2O + MNXM3 + MNXM741486 -> 2 MNXM1 + MNXM9 + MNXM728294 + MNXM1339 | cytosol_7 | - | HLX49_RS07230 or HLX49_RS00065 | -
MNXR145807_c7 | H2O + MNXM3 -> 2 MNXM1 + MNXM11 + MNXM728294 | cytosol_7 | - | HLX49_RS08575 | -
MNXR95885_c7 | MNXM3 + MNXM727034 -> MNXM1 + MNXM40333 + MNXM373 | cytosol_7 | - | HLX49_RS00710 | -
MNXR192437_c7 | MNXM3 + MNXM1108176 -> MNXM1 + MNXM40333 + MNXM1106067 | cytosol_7 | - | HLX49_RS10600 | -
MNXR144933_c7 | MNXM1101474 + MNXM1106067 -> MNXM11 + MNXM1104754 | cytosol_7 | - | HLX49_RS09375 | -
MNXR152269_c7_r | MNXM1104754 + MNXM1106068 -> MNXM1104702 + MNXM1106067 | cytosol_7 | - | - | -
MNXR152269_c7 | MNXM1104702 + MNXM1106067 -> MNXM1104754 + MNXM1106068 | cytosol_7 | - | HLX49_RS08895 | -
MNXR145837_c7 | MNXM741742 -> H2O + MNXM727019 | cytosol_7 | - | - | -
MNXR105139_c7_r | H2O + MNXM414 -> MNXM547 | cytosol_7 | - | HLX49_RS09745 and HLX49_RS11760 | -
MNXR105139_c7 | MNXM547 -> H2O + MNXM414 | cytosol_7 | - | HLX49_RS07230 or HLX49_RS00065 | -
MNXR189850_c7_r | MNXM145 -> MNXM1104056 | cytosol_7 | - | HLX49_RS15270 and HLX49_RS10085 and HLX49_RS13170 and HLX49_RS07480 and HLX49_RS06735 | -
MNXR149091_c7 | MNXM728548 + MNXM731940 -> MNXM13 + MNXM740696 + MNXM728603 | cytosol_7 | - | HLX49_RS11750 | -
MNXR190490_c7_r | MNXM1105858 + MNXM376 -> H2O + MNXM2806 | cytosol_7 | - | HLX49_RS09145 | -
MNXR109344_c7 | H2O + MNXM2806 -> MNXM1105856 + MNXM376 | cytosol_7 | - | HLX49_RS03040 | -
MNXR190490_c7 | H2O + MNXM2806 -> MNXM1105858 + MNXM376 | cytosol_7 | - | HLX49_RS11755 | -
MNXR190896_c7 | MNXM1103104 + MNXM360 -> MNXM1 + MNXM1104823 + MNXM411 | cytosol_7 | - | HLX49_RS01350 | -
MNXR190954_c7 | MNXM1103104 + MNXM452 -> MNXM1 + MNXM1104823 + MNXM572 | cytosol_7 | - | HLX49_RS10600 | -
MNXR189906_c7 | MNXM1103104 + MNXM1103428 -> MNXM1 + MNXM1104823 + MNXM1104559 | cytosol_7 | - | HLX49_RS12375 | -
MNXR189684_c7 | H2O + MNXM1103428 -> MNXM1 + MNXM9 + MNXM1104559 | cytosol_7 | - | HLX49_RS00415 | -
MNXR101275_c7 | MNXM509 + MNXM731835 -> MNXM223 + MNXM23 | cytosol_7 | - | HLX49_RS15270 and HLX49_RS10085 and HLX49_RS13170 and HLX49_RS07480 and HLX49_RS06735 | -
MNXR151619_c7 | MNXM1102164 -> H2O + MNXM726867 | cytosol_7 | - | HLX49_RS11370 | -
MNXR102345_c7 | MNXM3 + MNXM144 + MNXM593 -> 2 MNXM1 + MNXM11 + MNXM728294 + MNXM734864 | cytosol_7 | - | HLX49_RS02090 | -
MNXR148517_c7 | MNXM727528 -> H2O + MNXM1212 | cytosol_7 | - | HLX49_RS05545 or HLX49_RS05735 | -
MNXR135844_c7 | H2O + MNXM91053 -> 2 MNXM1 + MNXM66 + MNXM83847 | cytosol_7 | - | HLX49_RS09790 and HLX49_RS11040 | -